Cardiolipin Biosynthesis CL(a-13:0/i-14:0/i-13:0/i-12:0)[rac] (PW524152)

Organism: Mus musculus
Category: Metabolic
Propagated by homology from PW398193

Summary
Cardiolipin (CL) is an important component of the inner mitochondrial membrane where it constitutes about 20% of the total lipid composition. It is essential for the optimal function of numerous enzymes that are involved in mitochondrial energy metabolism (Wikipedia). Cardiolipin biosynthesis occurs mainly in the mitochondria, but there also exists an alternative synthesis route for CDP-diacylglycerol that takes place in the endoplasmic reticulum. This second route may supplement this pathway. All membrane-localized enzymes are coloured dark green in the image. First, dihydroxyacetone phosphate (or glycerone phosphate) from glycolysis is used by the cytosolic enzyme glycerol-3-phosphate dehydrogenase [NAD(+)] to synthesize sn-glycerol 3-phosphate. Second, the mitochondrial outer membrane enzyme glycerol-3-phosphate acyltransferase esterifies an acyl-group to the sn-1 position of sn-glycerol 3-phosphate to form 1-acyl-sn-glycerol 3-phosphate (lysophosphatidic acid or LPA). Third, the enzyme 1-acyl-sn-glycerol-3-phosphate acyltransferase converts LPA into phosphatidic acid (PA or 1,2-diacyl-sn-glycerol 3-phosphate) by esterifying an acyl-group to the sn-2 position of the glycerol backbone. PA is then transferred to the inner mitochondrial membrane to continue cardiolipin synthesis. Fourth, magnesium-dependent phosphatidate cytidylyltransferase catalyzes the conversion of PA into CDP-diacylglycerol. Fifth, CDP-diacylglycerol--glycerol-3-phosphate 3-phosphatidyltransferase synthesizes phosphatidylglycerophosphate (PGP). Sixth, phosphatidylglycerophosphatase and protein-tyrosine phosphatase dephosphorylates PGP to form phosphatidylglycerol (PG). Last, cardiolipin synthase catalyzes the synthesis of cardiolipin by transferring a phosphatidyl group from a second CDP-diacylglycerol to PG. It requires a divalent metal cation cofactor.

Reactions among these elements
1. Dihydroxyacetone phosphate + NADH => Glycerol 3-phosphate + NAD; enzyme: Glycerol-3-phosphate dehydrogenase [NAD(+)], cytoplasmic (Gpd1)
2. Anteisotridecanoyl-CoA + Glycerol 3-phosphate => Coenzyme A + LysoPA(a-13:0/0:0); enzyme: Glycerol-3-phosphate acyltransferase
3. LysoPA(a-13:0/0:0) + Isotetradecanoyl-CoA => PA(a-13:0/i-14:0) + Coenzyme A; enzyme: 1-Acyl-sn-glycerol-3-phosphate acyltransferase epsilon
4. Cytidine triphosphate + PA(a-13:0/i-14:0) => Pyrophosphate + CDP-DG(a-13:0/i-14:0); enzyme: Phosphatidate cytidylyltransferase 2
5. CDP-DG(a-13:0/i-14:0) + Glycerol 3-phosphate => PGP(a-13:0/i-14:0) + Cytidine monophosphate; enzyme: CDP-diacylglycerol--glycerol-3-phosphate 3-phosphatidyltransferase, mitochondrial

Proteins
Glycerol-3-phosphate dehydrogenase [NAD(+)], cytoplasmic (Gpd1, P13707); Glycerol-3-phosphate dehydrogenase [NAD(+)], cytoplasmic (Gpd1, Q5DTS5); 1-Acyl-sn-glycerol-3-phosphate acyltransferase epsilon (Agpat5, Q9D1E8); 1-acyl-sn-glycerol-3-phosphate acyltransferase epsilon (Agpat5, Q8CGN6); Phosphatidate cytidylyltransferase 2 (Cds2, Q99L43); Phosphatidate cytidylyltransferase 2 (Cds2, Q6NSU1); CDP-diacylglycerol--glycerol-3-phosphate 3-phosphatidyltransferase, mitochondrial (Pgs1, Q8BHF7); CDP-diacylglycerol--glycerol-3-phosphate 3-phosphatidyltransferase, mitochondrial (Pgs1, Q8R4R7); Phosphatidylglycerophosphatase and protein-tyrosine phosphatase 1 (Ptpmt1, Q66GT5); Phosphatidylglycerophosphatase and protein-tyrosine phosphatase 1 (Ptpmt1, Q9D622); Glycerol-3-phosphate acyltransferase; Cardiolipin synthase

Genes in the diagram
Gpam, Crls1

Metabolites
Anteisotridecanoyl-CoA; CDP-DG(a-13:0/i-14:0); CDP-DG(i-13:0/i-12:0); Coenzyme A; Cytidine monophosphate; Cytidine triphosphate; Dihydroxyacetone phosphate; Glycerol 3-phosphate; Hydrogen Ion; Isotetradecanoyl-CoA; LysoPA(a-13:0/0:0); NAD; NADH; PA(a-13:0/i-14:0); PG(16:0/16:0); PGP(a-13:0/i-14:0); Phosphate; Pyrophosphate; Water